2702.269 (emmamglass/bacterialvaginosis_interactions): Aminobenzoate degradation
Organism: Gardnerella vaginalis
4 reactions and 5 genes.
The model file names no subsystems; reactions are grouped by the subsystem or pathway that their identifiers have in BiGG, VMH, KEGG or MetaCyc, so a group may be only a fragment of its pathway.
Gene identifiers with a prefix, such as vei:Veis_0353, appear to be sequence matches in KEGG and can belong to other species.

1. Acylamide aminohydrolase, EC 3.5.1.4
   Benzamide + H2O -> Benzoate + NH3  (cytosol)
   Genes: vei:Veis_0353 or lagg:B0E33_10030

2. nitrosobenzene:NADP+ oxidoreductase, EC 1.7.1.-
   Nitrobenzol + NADPH + H+ <-> Nitrosobenzene + H2O + NADP  (cytosol)
   Genes: ag:AAK26512

3. hydroxylaminobenzene:NADP+ oxidoreductase, EC 1.7.1.-
   NADPH + H+ + Nitrosobenzene <-> N-Hydroxyarylamine + NADP  (cytosol)
   Genes: ag:AAK26512

4. vanillin:NAD oxidoreductase, EC 1.2.1.67
   Vanillin + H2O + NAD <-> Vanillate + NADH + 2 H+  (cytosol)
   Genes: phr:C6569_00880 or pstg:E8M01_18255

Genes: vei:Veis_0353, lagg:B0E33_10030, ag:AAK26512, phr:C6569_00880, pstg:E8M01_18255